One subsystem of 633701.0 (lanl/friendlyNets), a genome-scale metabolic model of Hoylesella saccharolytica: 4 reactions and 3 genes.
The model file names no subsystems; reactions are grouped by the subsystem or pathway that their identifiers have in BiGG, VMH, KEGG or MetaCyc, so a group may be only a fragment of its pathway.

reaction | equation | compartment | EC | gene rule | PMID
1,4-dihydroxy-2-naphthoate octaprenyltransferase | 1-4-Dihydroxy-2-naphthoate + Farnesylfarnesylgeraniol -> 2-Demethylmenaquinol 8 + CO2 + PPi | cytosol | 2.5.1.74 | EKY04296.1 | -
S-adenosylmethione:2-demthylmenaquinole methyltransferase (menaquinone 8) | S-Adenosyl-L-methionine + 2-Demethylmenaquinol 8 <-> S-Adenosyl-homocysteine + H+ + Menaquinol 8 | cytosol | 2.1.1.163 | EKY02658.1 | -
GTP 7,8-8,9-dihydrolase | H2O + GTP -> Formate + H+ + 7,8-Dihydroneopterin 3'-triphosphate | cytosol | 3.5.4.16 | EKY02887.1 | -
5-demethylubiquinone-8 methyltransferase | S-Adenosyl-L-methionine + 2-Octaprenyl-3-methyl-5-hydroxy-6-methoxy-1,4-benzoquinone -> S-Adenosyl-homocysteine + H+ + Ubiquinol-8 | cytosol | 2.1.1.64 | - | -

Subsystem: superpathway of chorismate metabolism